Phosphatidylethanolamine Biosynthesis PE(16:1(9Z)/16:0) (SMP0166836, PW168505)

Organism: Rattus norvegicus
Category: Metabolite Pathway / Metabolic
Propagated by homology from SMP0015175

Description
Phosphatidylethanolamines (PE) are a class of phospholipids that incorporate a phosphoric acid headgroup into a diacylglycerol backbone. They are the second most abundant phospholipid in eukaryotic cell membranes, and contrary to phosphatidylcholine, it is concentrated with phosphatidylserine in the cell membrane's inner leaflet. In Homo sapiens, there exist two phosphatidylethanolamine biosynthesis pathways. In the visualization, all enzymes that are dark green in colour are membrane-localized. The first pathway synthesizes phosphatidylethanolamine from ethanolamine via the Kennedy pathway. First, the cytosol-localized enzyme choline/ethanolamine kinase catalyzes the conversion of choline into phosphocholine. Second, choline-phosphate cytidylyltransferase, localized to the endoplasmic reticulum membrane, catalyzes the conversion of phosphocholine to CDP-choline. Last, choline/ethanolaminephosphotransferase catalyzes phosphatidylcholine biosynthesis from CDP-choline. It requires either magnesium or manganese ions as cofactors. Phosphatidylethanolamine is also synthesized from phosphatidylserine at the mitochondrial inner membrane by phosphatidylserine decarboxylase. Phosphatidylserine, itself, is synthesized using a base-exchange reaction with phosphatidylcholine. This reaction is catalyzed by phosphatidylserine synthase which is located in the endoplasmic reticulum membrane.

Reactions among these elements
1. Ethanolamine + Adenosine triphosphate => O-Phosphoethanolamine + Adenosine diphosphate + Hydrogen Ion; catalysed by Choline/ethanolamine kinase (Chka)
2. CDP-ethanolamine + DG(16:1(9Z)/16:0/0:0) => Cytidine monophosphate + PE(16:1(9Z)/16:0); catalysed by Choline/ethanolaminephosphotransferase
3. PC(16:1(9Z)/16:0) + L-Serine => Choline + PS(16:1(9Z)/16:0); catalysed by Phosphatidylserine synthase
4. PS(16:1(9Z)/16:0) => PE(16:1(9Z)/16:0) + Carbon dioxide; catalysed by Phosphatidylserine decarboxylase, phosphatidylserine decarboxylase

Proteins
Choline/ethanolamine kinase; Choline-phosphate cytidylyltransferase B; PhosphatidylSerine SYnthase; Choline/EthanolaminePhosphoTransferase

Genes in the diagram
Etnk2, Pcyt1b, Ptdss1, Pisd, Selenoi

Metabolites
Adenosine diphosphate; Adenosine triphosphate; Carbon dioxide; CDP-ethanolamine; Choline; Cytidine monophosphate; Cytidine triphosphate; DG(16:1(9Z)/16:0/0:0); Ethanolamine; Hydrogen Ion; L-Serine; O-Phosphoethanolamine; PC(16:1(9Z)/16:0); PE(16:1(9Z)/16:0); Phosphatidylcholine; PS(16:1(9Z)/16:0); Pyrophosphate

References
PMID 15057822, PMID 15632090, PMID 22673903